One subsystem of AGORA2 Staphylococcus aureus M0363, a genome-scale metabolic model of Staphylococcus aureus M0363, version 2.01: 22 reactions and 23 genes.

1. aspartate kinase, irreversible
   L-aspartate + ATP → 4-Phospho-L-aspartate + ADP  (cytosol)
   Genes: 1158525.3.1228.peg or 1158525.3.1294.peg

2. aspartate-semialdehyde dehydrogenase, EC 1.2.1.11
   L-Aspartate 4-semialdehyde + Nicotinamide adenine dinucleotide phosphate + hydrogenphosphate ⇌ 4-Phospho-L-aspartate + proton + Nicotinamide adenine dinucleotide phosphate - reduced  (cytosol)
   Genes: 1158525.3.1295_2.peg

3. choline dehydrogenase, EC 1.1.1.-, 1.1.1.1
   Choline + Nicotinamide adenine dinucleotide → betaine aldehyde + proton + Nicotinamide adenine dinucleotide - reduced  (cytosol)
   Genes: UGY_RS16550

4. betaine-aldehyde dehydrogenase, EC 1.2.1.8
   betaine aldehyde + Water + Nicotinamide adenine dinucleotide → glycine betaine + 2 proton + Nicotinamide adenine dinucleotide - reduced  (cytosol)
   Genes: UGY_RS16555

5. betaine-aldehyde dehydrogenase, EC 1.2.1.8
   betaine aldehyde + Water + Nicotinamide adenine dinucleotide phosphate → glycine betaine + 2 proton + Nicotinamide adenine dinucleotide phosphate - reduced  (cytosol)
   Genes: UGY_RS16555

6. glycerate dehydrogenase, EC 1.1.1.29
   proton + 3-hydroxypyruvate + Nicotinamide adenine dinucleotide - reduced ⇌ D-glycerate + Nicotinamide adenine dinucleotide  (cytosol)
   Genes: UGY_RS15045 or UGY_RS07920

7. Glycerate dehydrogenase (NADP), EC 1.1.1.79, 1.1.1.81
   proton + 3-hydroxypyruvate + Nicotinamide adenine dinucleotide phosphate - reduced ⇌ D-glycerate + Nicotinamide adenine dinucleotide phosphate  (cytosol)
   Genes: UGY_RS07920 or UGY_RS15045

8. homoserine dehydrogenase (NADH), EC 1.1.1.3
   L-homoserine + Nicotinamide adenine dinucleotide ⇌ L-Aspartate 4-semialdehyde + proton + Nicotinamide adenine dinucleotide - reduced  (cytosol)
   Genes: 1158525.3.1229.peg

9. homoserine dehydrogenase (NADPH), EC 1.1.1.3
   L-homoserine + Nicotinamide adenine dinucleotide phosphate ⇌ L-Aspartate 4-semialdehyde + proton + Nicotinamide adenine dinucleotide phosphate - reduced  (cytosol)
   Genes: 1158525.3.1229.peg

10. homoserine kinase, EC 2.7.1.39
   ATP + L-homoserine → ADP + proton + O-phosphonato-L-homoserine(2-)  (cytosol)
   Genes: 1158525.3.1231_6.peg

11. Threonine Synthase, EC 4.2.3.1
   Water + O-phosphonato-L-homoserine(2-) → hydrogenphosphate + L-threonine  (cytosol)
   Genes: 1158525.3.1230.peg

12. Threonine aldolase
   L-threonine → Acetaldehyde + Glycine  (cytosol)
   Genes: 1158525.3.1217.peg

13. glycine-cleavage complex, EC 1.4.4.2
   Glycine + proton + Lipoylprotein → S-Aminomethyldihydrolipoylprotein + Carbon dioxide  (cytosol)
   Genes: UGY_RS11210 or UGY_RS11215

14. glycine cleavage complex, EC 2.1.2.10
   S-Aminomethyldihydrolipoylprotein + 5,6,7,8-Tetrahydrofolate → Dihydrolipolprotein + 5,10-Methylenetetrahydrofolate + Ammonium  (cytosol)
   Genes: UGY_RS11220 and UGY_RS07435

15. glycine-cleavage complex, EC 1.8.1.4
   Dihydrolipolprotein + Nicotinamide adenine dinucleotide → proton + Lipoylprotein + Nicotinamide adenine dinucleotide - reduced  (cytosol)
   Genes: (UGY_RS07435 and unknown gene) or (UGY_RS07435 and UGY_RS11215 and UGY_RS11210)

16. Glycine Hydroxymethyltransferase, Reversible, EC 2.1.2.1
   L-serine + 5,6,7,8-Tetrahydrofolate ⇌ Glycine + Water + 5,10-Methylenetetrahydrofolate  (cytosol)
   Genes: 1158525.3.1993.peg

17. glycine C-acetyltransferase irreversible
   Acetyl-CoA + Glycine → L-2-amino-3-oxobutanoic acid + Coenzyme A  (cytosol)
   Genes: 1158525.3.410_4.peg

18. L-threonine dehydrogenase, EC 1.1.1.103
   Nicotinamide adenine dinucleotide + L-threonine → L-2-amino-3-oxobutanoic acid + proton + Nicotinamide adenine dinucleotide - reduced  (cytosol)
   Genes: 1158525.3.413.peg

19. L-Threonine Deaminase, EC 4.3.1.19
   L-threonine → 2-Oxobutanoate + Ammonium  (cytosol)
   Genes: 1158525.3.1338_2.peg or 1158525.3.1939_3.peg

20. 3-Phospho-D-glycerateNAD+ 2-oxidoreductase, EC 1.1.1.95
   3-Phospho-D-glycerate + Nicotinamide adenine dinucleotide ⇌ 3-phosphonatooxypyruvate(3-) + proton + Nicotinamide adenine dinucleotide - reduced  (cytosol)
   Genes: UGY_RS12115

21. Phosphoserine Transaminase, EC 2.6.1.52
   3-phosphonatooxypyruvate(3-) + L-glutamate → 2-Oxoglutarate + O-Phospho-L-serine  (cytosol)
   Genes: 1158525.3.1622_3.peg

22. Phosphoserine Phosphatase (L-Serine), EC 3.1.3.3
   Water + O-Phospho-L-serine → hydrogenphosphate + L-serine  (cytosol)
   Genes: 1158525.3.1624_4.peg

Subsystem: Glycine, serine, alanine, and threonine metabolism